Cardiolipin Biosynthesis CL(i-13:0/i-17:0/i-14:0/a-13:0) (SMP0058651, PW059576)

Organism: Homo sapiens
Category: Disease

Description:
Cardiolipin (CL) is an important component of the inner mitochondrial membrane where it constitutes about 20% of the total lipid composition. It is essential for the optimal function of numerous enzymes that are involved in mitochondrial energy metabolism. (Wikipedia) Cardiolipin biosynthesis occurs mainly in the mitochondria, but there also exists an alternative synthesis route for CDP-diacylglycerol that takes place in the endoplasmic reticulum. This second route may supplement this pathway. All membrane-localized enzymes are coloured dark green in the image. First, dihydroxyacetone phosphate (or glycerone phosphate) from glycolysis is used by the cytosolic enzyme glycerol-3-phosphate dehydrogenase [NAD(+)] to synthesize sn-glycerol 3-phosphate. Second, the mitochondrial outer membrane enzyme glycerol-3-phosphate acyltransferase esterifies an acyl-group to the sn-1 position of sn-glycerol 3-phosphate to form 1-acyl-sn-glycerol 3-phosphate (lysophosphatidic acid or LPA). Third, the enzyme 1-acyl-sn-glycerol-3-phosphate acyltransferase converts LPA into phosphatidic acid (PA or 1,2-diacyl-sn-glycerol 3-phosphate) by esterifying an acyl-group to the sn-2 position of the glycerol backbone. PA is then transferred to the inner mitochondrial membrane to continue cardiolipin synthesis. Fourth, magnesium-dependent phosphatidate cytidylyltransferase catalyzes the conversion of PA into CDP-diacylglycerol. Fifth, CDP-diacylglycerol--glycerol-3-phosphate 3-phosphatidyltransferase synthesizes phosphatidylglycerophosphate (PGP). Sixth, phosphatidylglycerophosphatase and protein-tyrosine phosphatase dephosphorylates PGP to form phosphatidylglycerol (PG). Last, cardiolipin synthase catalyzes the synthesis of cardiolipin by transferring a phosphatidyl group from a second CDP-diacylglycerol to PG. It requires a divalent metal cation cofactor. Newly synthesized cardiolipins undergo remodeling, a process carried out by the enzyme tafazzin. A mutated tafazzin gene disrupts this post-synthetic remodeling and causes Barth syndrome (BTHS), an X-linked human disease (PMID: 16973164). BTHS patients seem to lack acyl specificity and consequently, many potential cardiolipin species can exist (PMID: 16226238).

Reactions:
1. NADH + Dihydroxyacetone phosphate + Hydrogen Ion => NAD + Glycerol 3-phosphate; catalysed by Glycerol-3-phosphate dehydrogenase [NAD(+)], cytoplasmic (GPD1)
2. Isotridecanoyl-CoA + Glycerol 3-phosphate => Coenzyme A + LPA(i-13:0/0:0); catalysed by Glycerol-3-phosphate acyltransferase 1, mitochondrial (GPAM)
3. LPA(i-13:0/0:0) + Isoheptadecanoyl-CoA => Coenzyme A + PA(i-13:0/i-17:0); catalysed by 1-acyl-sn-glycerol-3-phosphate acyltransferase epsilon (AGPAT5)
4. Cytidine triphosphate + PA(i-13:0/i-17:0) => CDP-DG(i-13:0/i-17:0) + Pyrophosphate; catalysed by Phosphatidate cytidylyltransferase 2 (CDS2); EC 2.7.7.41
5. CDP-DG(i-13:0/i-17:0) + Glycerol 3-phosphate => Cytidine monophosphate + PGP(i-13:0/i-17:0); catalysed by CDP-diacylglycerol--glycerol-3-phosphate 3-phosphatidyltransferase, mitochondrial (PGS1); EC 2.7.8.5
6. Water + PGP(i-13:0/i-17:0) => PG(i-13:0/i-17:0) + Phosphate; catalysed by Phosphatidylglycerophosphatase and protein-tyrosine phosphatase 1 (PTPMT1)
7. PG(i-13:0/i-17:0) + CDP-DG(i-14:0/a-13:0) => Cytidine monophosphate + CL(i-13:0/i-17:0/i-14:0/a-13:0); catalysed by Cardiolipin synthase (CRLS1)

Linked pathways:
Glycolysis via Dihydroxyacetone phosphate

Proteins:
Phosphatidate cytidylyltransferase 2 (CDS2, O95674); Cardiolipin synthase (CRLS1, Q9UJA2); CDP-diacylglycerol--glycerol-3-phosphate 3-phosphatidyltransferase, mitochondrial (PGS1, Q32NB8); Glycerol-3-phosphate acyltransferase 1, mitochondrial (GPAM, Q9HCL2); Glycerol-3-phosphate dehydrogenase [NAD(+)], cytoplasmic (GPD1, P21695); Phosphatidylglycerophosphatase and protein-tyrosine phosphatase 1 (PTPMT1, Q8WUK0); 1-acyl-sn-glycerol-3-phosphate acyltransferase epsilon (AGPAT5, Q9NUQ2)

Metabolites:
CDP-DG(i-13:0/i-17:0); CDP-DG(i-14:0/a-13:0); CL(i-13:0/i-17:0/i-14:0/a-13:0); Coenzyme A; Cytidine monophosphate; Cytidine triphosphate; Dihydroxyacetone phosphate; Glycerol 3-phosphate; Hydrogen Ion; Isoheptadecanoyl-CoA; Isotridecanoyl-CoA; LPA(i-13:0/0:0); NAD; NADH; PA(i-13:0/i-17:0); PG(i-13:0/i-17:0); PGP(i-13:0/i-17:0); Phosphate; Pyrophosphate; Water

References:
PMID 16678169, PMID 21173190, PMID 22409430, PMID 18238778, PMID 16460752, PMID 24549054, PMID 7772607, PMID 14702039, PMID 17974005